One subsystem of Fischerella-sp-NIES-3754 (paromita98/RECONSTRUCTION-OF-GENOME-SCALE-METABOLIC-MODEL), a genome-scale metabolic model of an organism or community that the file does not name: 23 reactions and 5 genes.

1. L-serine ammonia-lyase, EC 4.3.1.19, 4.2.1.16
   L-Serine → Pyruvate + NH3  (cytosol)

2. pyruvate:pyruvate acetaldehydetransferase (decarboxylating), EC 2.2.1.6, 4.1.3.18
   H+ + 2 Pyruvate → CO2 + ALCTT  (cytosol)
   Genes: NZ_AP017305_1_107637_106045 or NZ_AP017305_1_3152831_3154573

3. 2-Acetolactate pyruvate-lyase (carboxylating), EC 2.2.1.6, 4.1.3.18
   ALCTT + TPP ⇌ Pyruvate + 2-Hydroxyethyl-ThPP  (cytosol)
   Genes: NZ_AP017305_1_107637_106045 or NZ_AP017305_1_3152831_3154573

4. pyruvate:thiamin diphosphate acetaldehydetransferase (decarboxylating), EC 2.2.1.6, 4.1.3.18
   H+ + Pyruvate + TPP → CO2 + 2-Hydroxyethyl-ThPP  (cytosol)
   Genes: NZ_AP017305_1_107637_106045 or NZ_AP017305_1_3152831_3154573

5. (S)-2-Aceto-2-hydroxybutanoate pyruvate-lyase (carboxylating), EC 2.2.1.6, 4.1.3.18
   2-Hydroxyethyl-ThPP + 2-Oxobutyrate ⇌ TPP + 2-Aceto-2-hydroxybutanoate  (cytosol)
   Genes: NZ_AP017305_1_107637_106045 or NZ_AP017305_1_3152831_3154573

6. (S)-2-Acetolactate pyruvate-lyase (carboxylating), EC 2.2.1.6, 4.1.3.18
   TPP + (2S)-2-hydroxy-2-methyl-3-oxobutanoate ⇌ Pyruvate + 2-Hydroxyethyl-ThPP  (cytosol)
   Genes: NZ_AP017305_1_107637_106045 or NZ_AP017305_1_3152831_3154573

7. pyruvate:2-oxobutanoate acetaldehydetransferase (decarboxylating), EC 2.2.1.6, 4.1.3.18
   H+ + Pyruvate + 2-Oxobutyrate → CO2 + 2-Aceto-2-hydroxybutanoate  (cytosol)
   Genes: NZ_AP017305_1_107637_106045 or NZ_AP017305_1_3152831_3154573

8. (S)-2-Aceto-2-hydroxybutanoate:NADP+ oxidoreductase (isomerizing), EC 1.1.1.86, 1.1.1.89
   2-Aceto-2-hydroxybutanoate ⇌ (R)-3-Hydroxy-3-methyl-2-oxopentanoate  (cytosol)
   Genes: NZ_AP017305_1_1812512_1813492

9. (R)-2,3-Dihydroxy-3-methylpentanoate:NADP+ oxidoreductase (isomerizing), EC 1.1.1.86, 1.1.1.89
   NADP + 2,3-Dihydroxy-3-methylvalerate ⇌ H+ + NADPH + (R)-3-Hydroxy-3-methyl-2-oxopentanoate  (cytosol)
   Genes: NZ_AP017305_1_1812512_1813492

10. ketol-acid reductoisomerase (2-Acetolactate), EC 1.1.1.86, 1.1.1.89
   H+ + NADPH + 2-Aceto-2-hydroxybutanoate ⇌ NADP + 2,3-Dihydroxy-3-methylvalerate  (cytosol)
   Genes: NZ_AP017305_1_1812512_1813492

11. (R)-2,3-Dihydroxy-3-methylpentanoate hydro-lyase, EC 4.2.1.9
   2,3-Dihydroxy-3-methylvalerate → H2O + 3MOP  (cytosol)
   Genes: NZ_AP017305_1_7929_6259

12. L-Isoleucine:2-oxoglutarate aminotransferase, EC 2.6.1.42
   2-Oxoglutarate + L-Isoleucine ⇌ L-Glutamate + 3MOP  (cytosol)

13. L-Leucine:2-oxoglutarate aminotransferase, EC 2.6.1.42
   2-Oxoglutarate + L-Leucine ⇌ L-Glutamate + 4MOP  (cytosol)

14. L-Valine:2-oxoglutarate aminotransferase, EC 2.6.1.42
   2-Oxoglutarate + L-Valine ⇌ L-Glutamate + 3-Methyl-2-oxobutanoate  (cytosol)

15. dihydroxy-acid dehydratase (2,3-dihydroxy-3-methylpentanoate), EC 4.2.1.9
   2,3-Dihydroxy-3-methylvalerate → H2O + (R)-2-Oxo-3-methylpentanoate  (cytosol)
   Genes: NZ_AP017305_1_7929_6259

16. pyruvate:pyruvate acetaldehydetransferase (decarboxylating), EC 2.2.1.6, 4.1.3.18
   H+ + 2 Pyruvate → CO2 + (2S)-2-hydroxy-2-methyl-3-oxobutanoate  (cytosol)
   Genes: NZ_AP017305_1_107637_106045 or NZ_AP017305_1_3152831_3154573

17. (R)-2,3-Dihydroxy-3-methylbutanoate:NADP+ oxidoreductase (isomerizing), EC 1.1.1.86, 1.1.1.89
   NADP + (2R)-2,3-dihydroxy-3-methylbutanoate ⇌ H+ + NADPH + (2S)-2-hydroxy-2-methyl-3-oxobutanoate  (cytosol)
   Genes: NZ_AP017305_1_1812512_1813492

18. (S)-2-Acetolactate methylmutase, EC 1.1.1.86, 1.1.1.89
   (2S)-2-hydroxy-2-methyl-3-oxobutanoate ⇌ 2-Oxo-3-hydroxyisovalerate  (cytosol)
   Genes: NZ_AP017305_1_1812512_1813492

19. (R)-2,3-Dihydroxy-3-methylbutanoate:NADP+ oxidoreductase (isomerizing), EC 1.1.1.86, 1.1.1.89
   NADP + 2,3-Dihydroxy-isovalerate ⇌ H+ + NADPH + 2-Oxo-3-hydroxyisovalerate  (cytosol)
   Genes: NZ_AP017305_1_1812512_1813492

20. 2,3-Dihydroxy-3-methylbutanoate:NADP+ oxidoreductase (isomerizing), EC 1.1.1.86, 1.1.1.89
   H+ + ALCTT + NADPH → NADP + 2,3-Dihydroxy-isovalerate  (cytosol)
   Genes: NZ_AP017305_1_1812512_1813492

21. 2,3-Dihydroxy-3-methylbutanoate hydro-lyase, EC 4.2.1.9
   2,3-Dihydroxy-isovalerate → H2O + 3-Methyl-2-oxobutanoate  (cytosol)
   Genes: NZ_AP017305_1_7929_6259

22. L-threonine ammonia-lyase (2-oxobutanoate-forming), EC 4.3.1.19, 4.2.1.16
   L-Threonine → NH3 + 2-Oxobutyrate  (cytosol)
   Genes: NZ_AP017305_1_5523212_5524708

23. (R)-2,3-Dihydroxy-3-methylbutanoate hydro-lyase, EC 4.2.1.9
   (2R)-2,3-dihydroxy-3-methylbutanoate → H2O + 3-Methyl-2-oxobutanoate  (cytosol)
   Genes: NZ_AP017305_1_7929_6259

Genes: NZ_AP017305_1_107637_106045, NZ_AP017305_1_3152831_3154573, NZ_AP017305_1_5523212_5524708, NZ_AP017305_1_7929_6259, NZ_AP017305_1_1812512_1813492

Subsystem: L-isoleucine biosynthesis I (from threonine)